model_An gapfilled from CarveMe reactions (pramotec/GSMN_chlamy): Tyrosine, Tryptophan, and Phenylalanine Metabolism
Organism: an organism or community that the file does not name
5 reactions.
The model file names no subsystems; reactions are grouped by the subsystem or pathway that their identifiers have in BiGG, VMH, KEGG or MetaCyc, so a group may be only a fragment of its pathway.

reaction | equation | compartment | EC | gene rule | PMID
DHQS: 3-dehydroquinate synthase | 2-Dehydro-3-deoxy-D-arabino-heptonate 7-phosphate => 3-Dehydroquinate + Phosphate | chloroplast | 4.2.3.4 | - | -
IGPS: indole-3-glycerol-phosphate synthase | 1-(2-Carboxyphenylamino)-1-deoxy-D-ribulose 5-phosphate + H+ => C'-(3-Indolyl)-glycerol 3-phosphate + CO2 + H2O | chloroplast | 4.1.1.48 | - | -
TYRTA: tyrosine transaminase | 3-(4-Hydroxyphenyl)pyruvate + L-Glutamate <=> 2-Oxoglutarate + L-Tyrosine | cytosol | 2.6.1.1, 2.6.1.5, 2.6.1.57 | - | -
CHORM: Chorismate mutase | chorismate => Prephenate | cytosol | 5.4.99.5 | - | -
PPNDH: Prephenate dehydratase | H+ + Prephenate => CO2 + H2O + Phenylpyruvate | cytosol | 4.2.1.51, 4.2.1.91 | - | -